One subsystem of Path2Models BMID000000141094, a genome-scale metabolic model of Burkholderia cepacia (strain J2315 / LMG 16656): 6 reactions and 10 genes.
The model assigns no subsystems; reactions are grouped by the KEGG pathway of their KEGG reaction, so a group may be only a fragment of its pathway. Arrows are two-way because the pipeline did not curate directions.

reaction | equation | compartment | EC | gene rule | PMID
3-methylcrotonyl-CoA:acetyl-CoA C-acyltransferase | CoA + 5-methyl-3-oxo-4-hexenoyl-CoA <-> acetyl-CoA(4-) + 3-methylbut-2-enoyl-CoA | intracellular | 2.3.1.16 | BCAL0886 | -
7-methyl-3-oxo-6-octenoyl-CoA:acetyl-CoA C-acyltransferase | CoA + 7-methyl-3-oxooct-6-enoyl-CoA OK <-> acetyl-CoA(4-) + 5-methylhex-4-enoyl-CoA | intracellular | 2.3.1.-, 2.3.1.16 | BCAL0886 | -
R08092 | FADH2 + (2E)-5-methylhexa-2,4-dienoyl-CoA <-> 5-methylhex-4-enoyl-CoA + FAD | intracellular | 1.3.99.- | BCAL0884 or BCAM2196 | -
3-hydroxy-5-methylhex-4-enoyl-CoA hydro-lyase | H2O + (2E)-5-methylhexa-2,4-dienoyl-CoA <-> 3-hydroxy-5-methylhex-4-enoyl-CoA | intracellular | 4.2.1.-, 4.2.1.17 | BCAL0409 or BCAL0687 or BCAM1632 or BCAM1634 | -
3-hydroxy-3-(4-methylpent-3-en-1-yl)glutaryl-CoA acetate-lyase (7-methyl-3-oxooct-6-enoyl-CoA-forming) | 4 H(+) + acetate + 7-methyl-3-oxooct-6-enoyl-CoA OK <-> 4 H(+) + 3-hydroxy-3-(4-methylpent-3-en-1-yl)glutaryl-CoA(5-) | intracellular | 4.1.3.26, 4.1.3.4 | BCAL0631 or BCAL1750 or BCAM2661 | -
R08099 | geranial <-> neral | intracellular | - | - | -

Subsystem: Geraniol degradation